Pathway: Other glycan degradation - Aeromonas hydrophila subsp. hydrophila ATCC 7966
KEGG pathway aha00511
Organism: Aeromonas hydrophila subsp. hydrophila ATCC 7966 (Prokaryotes > Bacteria > other Gammaproteobacteria > Aeromonas)
Derived from the reference map by orthology, which does not show that the pathway is active here.
Class: Metabolism > Glycan biosynthesis and metabolism

## Genes
- AHA_4101: beta-galactosidase [K01190; EC 3.2.1.23]
- AHA_0205: evolved beta-galactosidase alpha-subunit [K12111; EC 3.2.1.23]
- evolved beta-D-galactosidase (AHA_0206): cryptic gene [K12112]
- AHA_1528: chitobiase [K12373; EC 3.2.1.52]
- AHA_3100: beta-hexosaminidase [K12373; EC 3.2.1.52]
